2807624.3 (emmamglass/PATHGENN): Transport
Organism: Staphylococcus sp. SM9054
41 reactions.
The model file names no subsystems; reactions are grouped by the subsystem or pathway that their identifiers have in BiGG, VMH, KEGG or MetaCyc, so a group may be only a fragment of its pathway.

- 2 Cl- [extracellular] + H+ [extracellular] <=> H+ [cytosol] + 2 Cl- [cytosol]. Chloride/Proton Antiport, no gene assigned.
- Riboflavin [extracellular] <=> Riboflavin [cytosol]. Riboflavin permease, no gene assigned.
- L-Valine [extracellular] + H2O [extracellular] + ATP [cytosol] => ADP [cytosol] + Phosphate [cytosol] + H+ [cytosol] + L-Valine [cytosol]. Nonpolar-Amino-Acid-Transporting Atpase (EC 3.6.3.22), no gene assigned.
- Pyridoxol [extracellular] + H2O [cytosol] + ATP [cytosol] => ADP [cytosol] + Phosphate [cytosol] + H+ [cytosol] + Pyridoxol [cytosol]. Pyridoxine active transporter, no gene assigned.
- Deoxycytidine [extracellular] <=> Deoxycytidine [cytosol]. deoxycytidine transport via diffusion (extracellular to periplasm), no gene assigned.
- L-Proline [extracellular] + H2O [extracellular] + ATP [cytosol] => ADP [cytosol] + Phosphate [cytosol] + H+ [cytosol] + L-Proline [cytosol]. Nonpolar-Amino-Acid-Transporting Atpase (EC 3.6.3.22), no gene assigned.
- L-Proline [extracellular] <=> L-Proline [cytosol]. L-proline transport via diffusion (extracellular to periplasm), no gene assigned.
- Thyminose [extracellular] + H2O [extracellular] + ATP [cytosol] => ADP [cytosol] + Phosphate [cytosol] + H+ [cytosol] + Thyminose [cytosol]. Monosaccharide-Transporting Atpase (EC 3.6.3.17), no gene assigned.
- L-Tyrosine [extracellular] <=> L-Tyrosine [cytosol]. L-tyrosine transport via diffusion (extracellular to periplasm), no gene assigned.
- L-Tryptophan [extracellular] <=> L-Tryptophan [cytosol]. tryptophan uptake, no gene assigned.
- Thiamin [extracellular] <=> Thiamin [cytosol]. Thiamine transport via diffusion (extracellular to periplasm), no gene assigned.
- 3 ADP [cytosol] + 3 Phosphate [extracellular] + 14 H+ [extracellular] <=> 3 H2O [cytosol] + 3 ATP [cytosol] + 11 H+ [cytosol]. Light_rxn_2, no gene assigned.
- Ca2+ [extracellular] + H2O [extracellular] + ATP [cytosol] <=> ADP [cytosol] + Phosphate [cytosol] + Ca2+ [cytosol] + H+ [cytosol]. calcium efflux  via ABC system (EC 3.6.3.-, 3.6.3.8, 7.2.2.h), no gene assigned.
- Nitrite [extracellular] + 3 Ubiquinol-8 [extracellular] + H+ [extracellular] => 2 H2O [cytosol] + NH3 [cytosol] + 3 Ubiquinone-8 [cytosol]. nitrite Reductase (Ubiquinole-8, periplasm), no gene assigned.
- BIOT [extracellular] <=> BIOT [cytosol]. TRANS-RXN0-240.cp, no gene assigned.
- Co2+ [extracellular] + H2O [extracellular] + ATP [cytosol] <=> ADP [cytosol] + Phosphate [cytosol] + H+ [cytosol] + Co2+ [cytosol]. Rxnbwi-115367.Ce, no gene assigned.
- 2 NADPH [cytosol] + O2 [cytosol] + 14 H+ [cytosol] => 2 H2O [extracellular] + 2 NADP [cytosol] + 12 H+ [extracellular]. Light_rxn_1, no gene assigned.
- 2 L-Methionine [extracellular] + 2 H+ [extracellular] <=> 2 L-Methionine [cytosol] + 2 H+ [cytosol]. Cotransport of L-methionine and H+, no gene assigned.
- 2 L-Cysteine [extracellular] + 2 H+ [extracellular] <=> 2 H+ [cytosol] + 2 L-Cysteine [cytosol]. Cotransport of L-cysteine and H+, no gene assigned.
- Folate [extracellular] <=> Folate [cytosol]. Folate Transport (Plasma Membrane), no gene assigned.
- 2 L-Phenylalanine [extracellular] + 2 H+ [extracellular] <=> 2 L-Phenylalanine [cytosol] + 2 H+ [cytosol]. Cotransport of L-phenylalanine and H+, no gene assigned.
- Deoxyadenosine [extracellular] <=> Deoxyadenosine [cytosol]. deoxyadenosine transport via diffusion (extracellular to periplasm), no gene assigned.
- Nitrate [extracellular] + H+ [extracellular] <=> H+ [cytosol] + Nitrate [cytosol]. nitrate transport in via proton symport, no gene assigned.
- Mn2+ [extracellular] <=> Mn2+ [cytosol]. manganese transport in via permease (no H+), no gene assigned.
- 2 H+ [extracellular] + 2 L-Leucine [extracellular] <=> 2 H+ [cytosol] + 2 L-Leucine [cytosol]. Cotransport of L-leucine and H+, no gene assigned.
- Mg [extracellular] <=> Mg [cytosol]. magnesium transport in/out via permease (no H+) (EC 1.A.35.-.-), no gene assigned.
- Deoxyguanosine [extracellular] <=> Deoxyguanosine [cytosol]. deoxyguanosine transport via diffusion (extracellular to periplasm), no gene assigned.
- Trithionate [extracellular] + Ubiquinol-8 [extracellular] <=> Sulfite [cytosol] + H2S2O3 [cytosol] + Ubiquinone-8 [cytosol]. Trithionate Reductase, no gene assigned.
- Oxaloacetate [extracellular] + H+ [extracellular] + 2 Na+ [extracellular] <=> CO2 [cytosol] + Pyruvate [cytosol] + 2 Na+ [cytosol]. Oxaloacetate Decarboxylase (na pump), no gene assigned.
- Nicotinamide [extracellular] <=> Nicotinamide [cytosol]. Nicotinamide acid uptake, no gene assigned.
- 2 H+ [extracellular] + 2 L-Histidine [extracellular] <=> 2 H+ [cytosol] + 2 L-Histidine [cytosol]. Cotransport of L-histidine and H+, no gene assigned.
- 2 L-Alanine [extracellular] + 2 H+ [extracellular] <=> 2 L-Alanine [cytosol] + 2 H+ [cytosol]. Cotransport of L-alanine and H+, no gene assigned.
- L-Isoleucine [extracellular] + Na+ [extracellular] <=> L-Isoleucine [cytosol] + Na+ [cytosol]. L-Isoleucine Transport In Via Sodium Symport, no gene assigned.
- L-Threonine [extracellular] + Na+ [extracellular] <=> L-Threonine [cytosol] + Na+ [cytosol]. L-threonine  via sodium symport (periplasm), no gene assigned.
- D-Glucose [extracellular] + Phosphoenolpyruvate [cytosol] => Pyruvate [cytosol] + D-glucose-6-phosphate [cytosol]. D-Glucose Transport Via Pep:Pyr Pts, no gene assigned.
- L-Asparagine [extracellular] + Na+ [extracellular] <=> L-Asparagine [cytosol] + Na+ [cytosol]. Asparagine/Na+ symporter, no gene assigned.
- 2 Glycine [extracellular] + 2 H+ [extracellular] <=> 2 Glycine [cytosol] + 2 H+ [cytosol]. Cotransport of L-glycine and H+, no gene assigned.
- L-Glutamate [extracellular] + L-Aspartate [extracellular] <=> L-Glutamate [cytosol] + L-Aspartate [cytosol]. aspartate-glutamate peroxisomal shuttle, no gene assigned.
- L-Arginine [extracellular] + L-Glutamine [extracellular] <=> L-Arginine [cytosol] + L-Glutamine [cytosol]. sodium independent glutamine/arginine exchange, no gene assigned.
- 2 L-Serine [extracellular] + 2 H+ [extracellular] <=> 2 L-Serine [cytosol] + 2 H+ [cytosol]. Cotransport of L-serine and H+, no gene assigned.
- L-Lysine [extracellular] + H+ [extracellular] <=> L-Lysine [cytosol] + H+ [cytosol]. L-Lysine Transport Out Via Proton Antiport Reversible, no gene assigned.